A KEGG organism pathway
Organism: Sagittula sp. P11 (Prokaryotes > Bacteria > Alphaproteobacteria > Sagittula)
The steps and any description are KEGG's general ones. This genome's genes are matched to them by orthology.

[Reaction sequence 1]
(1) Nitrate => Nitrite. Nitrite + Acceptor + H2O <=> Nitrate + Reduced acceptor (R00798, EC 1.7.99.-). Catalysed by assimilatory nitrate reductase catalytic subunit: CDO87_17585.
(2) Nitrite => Ammonia. Ammonia + 3 NAD+ + 2 H2O <=> Nitrite + 3 NADH + 3 H+ (R00787, EC 1.7.1.4). Catalysed by nitrite reductase [NAD(P)H] small subunit: nirD (CDO87_17590); nitrite reductase [NAD(P)H] large subunit: CDO87_17595. Alternatively: Ammonia + 3 NADP+ + 2 H2O <=> Nitrite + 3 NADPH + 3 H+ (R00789, EC 1.7.1.4). Catalysed by nitrite reductase [NAD(P)H] small subunit: nirD; nitrite reductase [NAD(P)H] large subunit: CDO87_17595.

[Reaction sequence 2 (genes listed for only part of it)]
(1) Nitrate => Nitrite. Reaction R00798 (CDO87_17585), as in step 1 of reaction sequence 1.
(2) Nitrite => Nitric oxide. Nitric oxide + H2O + Ferricytochrome c <=> Nitrite + Ferrocytochrome c + H+ (R00783, EC 1.7.2.1). Catalysed by nitrite reductase (NO-forming): nirK (CDO87_23285). Alternatively: Nitric oxide + H2O + Oxidized azurin <=> Nitrite + Reduced azurin + H+ (R00785, EC 1.7.2.1). Catalysed by nitrite reductase (NO-forming): nirK.
(3) Nitric oxide => Nitrous oxide. 2 Nitric oxide + 2 Ferrocytochrome c + 2 H+ <=> Nitrous oxide + 2 Ferricytochrome c + H2O (R00294, EC 1.7.2.5). Catalysed by nitric oxide reductase subunit C: CDO87_23245; nitric oxide reductase subunit B: CDO87_23250.
(4) Nitrous oxide => Nitrogen. Reaction R02804. No gene is listed for this step.

[Further reactions]
* Nitrogen => Ammonia. 16 ATP + Nitrogen + 8 Reduced ferredoxin + 8 H+ + 16 H2O <=> 16 Orthophosphate + 16 ADP + 8 Oxidized ferredoxin + 2 Ammonia + Hydrogen (R05185, EC 1.18.6.1). Catalysed by nitrogenase molybdenum-iron protein alpha chain: nifD (CDO87_16535); nitrogenase iron protein NifH: nifH (CDO87_16540); nitrogenase molybdenum-iron protein beta chain: nifK (CDO87_16530).

This pathway is Nitrogen cycle - Sagittula sp. P11.
KEGG pathway sagu01310
Class: Pathway map

[Modules complete in this genome]
* Assimilatory nitrate reduction, nitrate => ammonia (M00531)
* Nitrogen fixation, nitrogen => ammonia (M00175)
